One subsystem of kegg_model (ArnaudBelcour/kegg2bipartitegraph), a genome-scale metabolic model of an organism or community that the file does not name: 3 reactions and 4 genes.

1. p-cymene,ferredoxin:oxygen oxidoreductase (methyl-hydroxylating)
   p-Cymene + Oxygen + 2 Reduced ferredoxin + 2 H+ => p-Cumic alcohol + 2 Oxidized ferredoxin + H2O  (cytosol)
   Genes: K10616 or K18293

2. p-cumic alcohol:NAD+ oxidoreductase
   p-Cumic alcohol + NAD+ => 4-Isopropylbenzaldehyde + NADH + H+  (cytosol)
   Genes: K10617

3. p-cumic aldehyde:NAD+ oxidoreductase
   4-Isopropylbenzaldehyde + NAD+ + H2O => p-Cumate + NADH + H+  (cytosol)
   Genes: K10618

Genes: K10618, K10617, K10616, K18293

Subsystem: Cymene degradation, p-cymene => p-cumate